One subsystem of SRR9206395.asm1 (Gibbons-Lab/2021_microbiome_course_data), a genome-scale metabolic model of an organism or community that the file does not name: 17 reactions and 19 genes.
The model file names no subsystems; reactions are grouped by the subsystem or pathway that their identifiers have in BiGG, VMH, KEGG or MetaCyc, so a group may be only a fragment of its pathway.

- 2-Amino-4-hydroxy-6-(erythro-1,2,3-trihydroxypropyl)dihydropteridine triphosphate + 3 H2O → Dihydroneopterin + 2 H+ + 3 Phosphate in the cytosol. Alkaline phosphatase  Dihydroneopterin (EC 3.1.3.1), encoded by k141_25_315 or k141_46_34.
- Folate + NADPH + H+ → 7,8-Dihydrofolate + NADP+ in the cytosol. Folate reductase (EC 1.5.1.3), encoded by k141_40_149.
- 5-Formiminotetrahydrofolate + 2 H+ → 5,10-Methenyltetrahydrofolate + Ammonium in the cytosol. Formimidoyltransferase cyclodeaminase reversible (EC 4.3.1.4), encoded by k141_45_192.
- H2O + 5,10-Methenyltetrahydrofolate ⇌ 10-Formyltetrahydrofolate + H+ in the cytosol. Methenyltetrahydrofolate cyclohydrolase (EC 1.5.1.15, 3.5.4.9), encoded by k141_34_265 or k141_39_357 or k141_45_194.
- H2O + 5,10-Methenyltetrahydrofolate → 10-Formyltetrahydrofolate + H+ in the cytosol. Methenyltetrahydrofolate cyclohydrolase (EC 1.5.1.15, 3.5.4.9), encoded by k141_34_265.
- 5,10-Methylenetetrahydrofolate + NADP+ ⇌ 5,10-Methenyltetrahydrofolate + NADPH in the cytosol. Methylenetetrahydrofolate dehydrogenase (NADP) (EC 1.5.1.5), encoded by k141_34_265 or k141_39_357.
- H2O + 5,10-Methenyltetrahydrofolate → 5-Formyltetrahydrofolate + H+ in the cytosol. Tetrahydrofolate aminomethyltransferase (EC 2.1.2.10), encoded by k141_39_360.
- 5-Formyltetrahydrofolate + H+ → H2O + 5,10-Methenyltetrahydrofolate in the cytosol. Aminomethyltransferase (EC 2.1.2.10), encoded by k141_28_187.
- 5-Formyltetrahydrofolate + ATP → ADP + 5,10-Methenyltetrahydrofolate + Phosphate in the cytosol. 5 formethyltetrahydrofolate cyclo ligase (EC 6.3.3.2), encoded by k141_33_10.
- 5-Formyltetrahydrofolate + L-Glutamate → N-Formyl-L-glutamate + 5,6,7,8-Tetrahydrofolate in the cytosol. 5-Formyltetrahydrofolate (EC 2.1.2.5), encoded by k141_45_192.
- ATP + Formate + 5,6,7,8-Tetrahydrofolate → 10-Formyltetrahydrofolate + ADP + Phosphate in the cytosol. Formate-tetrahydrofolate ligase (EC 6.3.4.3), encoded by k141_34_265 or k141_39_357.
- Glycine + NAD+ + 5,6,7,8-Tetrahydrofolate → CO2 + 5,10-Methylenetetrahydrofolate + NADH + Ammonium in the cytosol. Glycine Cleavage System (EC 1.4.4.2, 1.8.1.4, 2.1.2.10), encoded by k141_4_29 or (k141_10_78 and k141_28_187 and k141_39_211 and k141_4_29) or (k141_28_187 and k141_39_211 and k141_4_29 and k141_53_83).
- 5,10-Methylenetetrahydrofolate + NAD+ → 5,10-Methenyltetrahydrofolate + NADH in the cytosol. Methylenetetrahydrofolate dehydrogenase  NAD (EC 1.5.1.15), encoded by k141_34_265.
- 2 H+ + 5,10-Methylenetetrahydrofolate + NADH → 5-Methyltetrahydrofolate + NAD+ in the cytosol. 5,10-methylenetetrahydrofolate reductase (NADH) (EC 1.5.1.20), encoded by k141_62_3.
- 2 H+ + 5,10-Methylenetetrahydrofolate + NADPH → 5-Methyltetrahydrofolate + NADP+ in the cytosol. 5 10 methylenetetrahydrofolatereductase  NADPH (EC 1.5.1.20), encoded by k141_34_245 or k141_62_3.
- 2 Amino 4 hydroxy 6 hydroxymethyl 7 8 dihydropteridine + ATP → 2 Amino 4 hydroxy 6 hydroxymethyl 7 8 dihydropteridine diphosphate + AMP + H+ in the cytosol. 2-amino-4-hydroxy-6-hydroxymethyldihydropteridine diphosphokinase, encoded by k141_18_40 or k141_25_337 or k141_49_14.
- 2 Amino 4 hydroxy 6 hydroxymethyl 7 8 dihydropteridine diphosphate + 4-Aminobenzoate → Dihydropteroate + Diphosphate in the cytosol. Dihydropteroate synthase (EC 2.5.1.15), encoded by k141_25_337.

Subsystem: Folate Metabolism